Plant polysaccharide degradation in Escherichia coli KTE220
Subsystem of AGORA2 Escherichia coli KTE220, a genome-scale metabolic model of Escherichia coli KTE220, version 2.01. It holds 5 reactions and 4 genes.

- Apigenin 7-O-beta-D-glucoside + UDP-apiose ⇌ Apigenin 7-O-[beta-D-apiosyl-(1->2)-beta-D-glucoside] + H+ + UDP in the cytosol. UDP-apiose:apigenin 7-O-beta-D-glucoside 2-O-beta-D-apiofuranosyltransferase, encoded by A17E_RS22575.
- L-arabinose + ATP ⇌ ADP + beta-L-Arabinose 1-phosphate in the cytosol. ATP:L-arabinose 1-phosphotransferase, encoded by WP_000144110.1 or A17E_RS04300.
- H2O + Melibiose → D-Galactose + D-glucose in the cytosol. a-galactosidase (melibiose) (EC 3.2.1.22), encoded by A17E_RS03045. MetaNetX MNXR93706.
- H2O + Stachyose ⇌ D-Galactose + Raffinose in the cytosol. a-galactosidase (stachyose) (EC 3.2.1.22), encoded by A17E_RS03045. MetaNetX MNXR35877.
- H2O + Raffinose → D-Galactose + Sucrose in the cytosol. Raffinose galactohydrolase (EC 3.2.1.22), encoded by A17E_RS03045. MetaNetX MNXR32322.

Genes: A17E_RS22575, WP_000144110.1, A17E_RS04300, A17E_RS03045